Others in Escherichia coli KTE90
Subsystem of AGORA2 Escherichia coli KTE90, a genome-scale metabolic model of Escherichia coli KTE90, version 2.01. It holds 6 reactions and 8 genes.

1. Carnityl-CoA dehydratse, EC 4.2.1.149
   L-Carnitinyl-CoA ⇌ crotonobetainyl-CoA + H2O  (cytosol)
   Genes: WP_000004397.1 or WGU_RS22280

2. 2,3-dihydroxybenzoate adenylate synthase, EC 2.7.7.58
   2,3-Dihydroxybenzoate + ATP + H+ → (2,3-Dihydroxybenzoyl)adenylate + Diphosphate  (cytosol)
   Genes: WGU_RS18900

3. Protein arginine iminohydrolase
   L-Arginyl-Protein + H2O + H+ ⇌ Ammonium + Protein L-citrulline  (cytosol)
   Genes: WGU_RS19445

4. NADPH protein-disulfide oxidoreductase
   NADP+ + Protein dithiol ⇌ H+ + NADPH + Protein disulfide  (cytosol)
   Genes: WGU_RS01055

5. triphosphoribosyl-dephospho-CoA synthase
   ATP + Dephospho-CoA + H+ ⇌ Adenine + 2-(5-triphosphoribosyl)-3-dephospho-CoA  (cytosol)
   Genes: WGU_RS09115 or WP_001295473.1

6. Peptide-methionine thioredoxin-disulfide S-oxidoreductase
   H2O + Peptide-L-methionine + Oxidized thioredoxin ⇌ Peptide-L-methionine (R)-S-oxide + Reduced thioredoxin  (cytosol)
   Genes: WGU_RS13050